One subsystem of BO (cumbof/muODE), a genome-scale metabolic model of an organism or community that the file does not name: 3 reactions and 1 gene.

- 2 H+ + NADH + beta-Alanine <=> H2O + NAD + 3-Aminopropanal in the cytosol. 3-aminopropanal:NAD+ oxidoreductase (EC 1.2.1.3), no gene assigned.
- H2O + NAD + 4-Aminobutanal => 2 H+ + NADH + GABA in the cytosol. 4-aminobutanal:NAD+ 1-oxidoreductase (EC 1.2.1.3), no gene assigned.
- 4-Aminobutanal <=> H2O + 1-Pyrroline in the cytosol. rxn05118 (EC 2.6.1.82), encoded by CP012938_1_3808.

Subsystem: putrescine degradation IV